One subsystem of SRR22360836_bin.7 (ParkinsonLab/Chicken_microbiome), a genome-scale metabolic model of an organism or community that the file does not name: 5 reactions and 1 gene.

- Glucose-1-phosphate ⇌ D-glucose-6-phosphate in the cytosol. alpha-D-Glucose 1-phosphate 1,6-phosphomutase (EC 5.4.2.2, 2.7.5.1), encoded by k141_7834_4_1056.
- Ribose 1-phosphate ⇌ ribose-5-phosphate in the cytosol. D-Ribose 1,5-phosphomutase (EC 5.4.2.2, 2.7.5.1), encoded by k141_7834_4_1056.
- alpha-D-Hexose 1-phosphate ⇌ alpha-D-Hexose 6-phosphate in the cytosol. alpha-D-Hexose 1-phosphate 1,6-phosphomutase (EC 5.4.2.2, 2.7.5.1), encoded by k141_7834_4_1056.
- Glucose-1-phosphate ⇌ beta-D-Glucose 6-phosphate in the cytosol. alpha-D-glucose 1,6-phosphomutase (EC 5.4.2.2, 2.7.5.1), encoded by k141_7834_4_1056.
- Ribose 1-phosphate ⇌ alpha-D-Ribose 5-phosphate in the cytosol. D-Ribose 1,5-phosphomutase (EC 5.4.2.2, 2.7.5.1), encoded by k141_7834_4_1056.

Subsystem: starch biosynthesis